34062.0 (lanl/friendlyNets): Transport
Organism: Faucicola osloensis
81 reactions and 98 genes.
The model file names no subsystems; reactions are grouped by the subsystem or pathway that their identifiers have in BiGG, VMH, KEGG or MetaCyc, so a group may be only a fragment of its pathway.

1. hydrogenase (ubiquinone-8: 2 protons) (periplasm), EC 1.18.99.1
   H2 [cytosol] + Ubiquinone-8 [cytosol] + 2 H+ [cytosol] -> 2 H+ [extracellular space] + Ubiquinol-8 [cytosol]
   Genes: AXE82_RS10570 [WP_062334520.1]

2. L-methionine R-oxide transport via ABC system
   L-methionine R-oxide [extracellular space] + H2O [cytosol] + ATP [cytosol] -> L-methionine R-oxide [cytosol] + ADP [cytosol] + Phosphate [cytosol] + H+ [cytosol]
   Genes: AXE82_RS06055 [WP_062332577.1] and AXE82_RS06060 [WP_062332580.1]

3. Lead (Pb+2) ABC transporter
   Pb [cytosol] + H2O [cytosol] + ATP [cytosol] -> Pb [extracellular space] + ADP [cytosol] + Phosphate [cytosol] + H+ [cytosol]
   Genes: AXE82_RS08875 [WP_062333787.1] or AXE82_RS11400 [WP_062335138.1]

4. Transport of putrescine, extracellular
   Putrescine [extracellular space] + H+ [extracellular space] -> H+ [cytosol] + Putrescine [cytosol]
   Genes: AXE82_RS00215 [WP_062330124.1]

5. Cadmium-translocating P-type ATPase, EC 3.6.3.3, 3.6.3.46, 3.A.3.-.-
   Cd2+ [cytosol] + H2O [cytosol] + ATP [cytosol] -> Cd2+ [extracellular space] + ADP [cytosol] + Phosphate [cytosol] + H+ [cytosol]
   Genes: AXE82_RS08875 [WP_062333787.1] or AXE82_RS11400 [WP_062335138.1]

6. cadminum transport out via antiport
   H+ [extracellular space] + K+ [extracellular space] + Cd2+ [cytosol] <-> H+ [cytosol] + K+ [cytosol] + Cd2+ [extracellular space]
   Genes: AXE82_RS10405 [WP_227713393.1] or AXE82_RS07195 [WP_062333062.1] or AXE82_RS08500 [WP_062333640.1] or AXE82_RS10150 [WP_228140535.1] or AXE82_RS11425 [WP_062335141.1]

7. Cob(1)alamin transport via ABC system (periplasm), EC 3.6.3.33
   Cbl [extracellular space] + H2O [cytosol] + ATP [cytosol] -> Cbl [cytosol] + ADP [cytosol] + Phosphate [cytosol] + H+ [cytosol]
   Genes: AXE82_RS02650 [WP_197931413.1]

8. Urea-ABC transport
   Urea [extracellular space] + H2O [cytosol] + ATP [cytosol] -> Urea [cytosol] + ADP [cytosol] + Phosphate [cytosol] + H+ [cytosol]
   Genes: urtD [WP_062333416.1] or urtE [WP_062333418.1] or urtB [WP_062334884.1] or urtA [WP_062334883.1]

9. calcium transport in/out via proton antiporter, EC 2.A.19.-.-
   Ca2+ [cytosol] + H+ [extracellular space] <-> Ca2+ [extracellular space] + H+ [cytosol]
   Genes: AXE82_RS03015 [WP_062331265.1]

10. NAD(P) transhydrogenase (periplasm), EC 1.6.1.1
   NADH [cytosol] + NADP [cytosol] + 2 H+ [extracellular space] <-> NAD [cytosol] + NADPH [cytosol] + 2 H+ [cytosol]
   Genes: sthA [WP_227713348.1] or AXE82_RS01320 [WP_062330487.1] or AXE82_RS01330 [WP_062334672.1] or AXE82_RS01325 [WP_062330489.1]

11. transport of (r)-3-hydroxybutanoate [extraorganism-cytosol](passive)
   (R)-3-Hydroxybutanoate [extracellular space] <-> (R)-3-Hydroxybutanoate [cytosol]
   Genes: AXE82_RS03115 [WP_062331328.1]

12. Ammonia transport via diffusion
   NH3 [extracellular space] <-> NH3 [cytosol]
   Genes: AXE82_RS06995 [WP_062332983.1] or WP_115304593.1

13. nickel transport via ABC system, EC 3.6.3.24, 7.2.2.i
   Ni2+ [extracellular space] + H2O [cytosol] + ATP [cytosol] -> Ni2+ [cytosol] + ADP [cytosol] + Phosphate [cytosol] + H+ [cytosol]
   Genes: AXE82_RS02825 [WP_062331182.1]

14. hexanesulfonate transport via ABC system
   hexanesulfonate [extracellular space] + H2O [cytosol] + ATP [cytosol] -> hexanesulfonate [cytosol] + ADP [cytosol] + Phosphate [cytosol] + H+ [cytosol]
   Genes: AXE82_RS04765 [WP_062332012.1] or AXE82_RS04760 [WP_228140545.1]

15. potassium irreversible transport via proton symporter, EC 2.A.37.-.-
   K+ [extracellular space] + H+ [extracellular space] <-> K+ [cytosol] + H+ [cytosol]
   Genes: AXE82_RS01700 [WP_062330600.1]

16. NMN permease (periplasm)
   Nicotinamide ribonucleotide [extracellular space] <-> Nicotinamide ribonucleotide [cytosol]
   Genes: pnuC [WP_062334204.1]

17. phosphate-transporting ATPase, EC 3.6.3.27, 3.A.1.7.-, 7.3.2.1
   Phosphate [extracellular space] + H2O [cytosol] + ATP [cytosol] -> ADP [cytosol] + 2 Phosphate [cytosol] + H+ [cytosol]
   Genes: pstA [WP_007117173.1] or pstS [WP_062333122.1] or pstS [WP_062331628.1] or pstC [WP_062331627.1] or pstB [WP_062331624.1]

18. nonpolar-amino-acid-transporting ATPase, EC 3.6.3.22
   L-Methionine [extracellular space] + H2O [cytosol] + ATP [cytosol] -> ADP [cytosol] + Phosphate [cytosol] + L-Methionine [cytosol] + H+ [cytosol]
   Genes: AXE82_RS06050 [WP_062332574.1] or (AXE82_RS06055 [WP_062332577.1] and AXE82_RS06060 [WP_062332580.1])

19. cytochrome oxidase bo3 (ubiquinol-8: 2.5 protons)
   0.5 O2 [cytosol] + 2.5 H+ [cytosol] + Ubiquinol-8 [cytosol] -> H2O [cytosol] + 2.5 H+ [extracellular space] + Ubiquinone-8 [cytosol]
   Genes: sdhC [WP_082741423.1] or (cydB [WP_208856230.1] and AXE82_RS10570 [WP_062334520.1]) or (petA [WP_062334371.1] and AXE82_RS10190 [WP_172460511.1])

20. FE3t4
   fe3 [extracellular space] -> fe3 [cytosol]
   Genes: efeO [WP_062331621.1] and efeB [WP_062331618.1]

21. ATP phosphohydrolase (polar-amino-acid-importing), EC 3.6.3.21
   L-Histidine [extracellular space] + H2O [cytosol] + ATP [cytosol] -> L-Histidine [cytosol] + ADP [cytosol] + Phosphate [cytosol] + H+ [cytosol]
   Genes: AXE82_RS03860 [WP_172460487.1]

22. ethanesulfonate transport via ABC system
   ethanesulfonate [extracellular space] + H2O [cytosol] + ATP [cytosol] -> ethanesulfonate [cytosol] + ADP [cytosol] + Phosphate [cytosol] + H+ [cytosol]
   Genes: AXE82_RS04765 [WP_062332012.1] or AXE82_RS04760 [WP_228140545.1]

23. ATP phosphohydrolase (taurine-importing), EC 3.6.3.36, 3.A.1.17.-
   Taurine [extracellular space] + H2O [cytosol] + ATP [cytosol] -> Taurine [cytosol] + ADP [cytosol] + Phosphate [cytosol] + H+ [cytosol]
   Genes: AXE82_RS09720 [WP_082741461.1]

24. spermidine transport via ABC system, EC 3.6.3.31
   Spermidine [extracellular space] + H2O [cytosol] + ATP [cytosol] -> Spermidine [cytosol] + ADP [cytosol] + Phosphate [cytosol] + H+ [cytosol]
   Genes: WP_060995224.1 or WP_197931409.1 or potC [WP_197931408.1] or AXE82_RS03335 [WP_062331411.1]

25. D-methionine transport via ABC system, EC 7.4.2.j
   D-Methionine [extracellular space] + H2O [cytosol] + ATP [cytosol] -> D-Methionine [cytosol] + ADP [cytosol] + Phosphate [cytosol] + H+ [cytosol]
   Genes: AXE82_RS06055 [WP_062332577.1] and AXE82_RS06060 [WP_062332580.1]

26. L-alanine transport in via proton symport
   L-Alanine [extracellular space] + H+ [extracellular space] <-> L-Alanine [cytosol] + H+ [cytosol]
   Genes: AXE82_RS00085 [WP_228140555.1]

27. Alanine-Sodium symporter
   L-Alanine [extracellular space] + Na+ [extracellular space] <-> L-Alanine [cytosol] + Na+ [cytosol]
   Genes: AXE82_RS00085 [WP_228140555.1]

28. ATP phosphohydrolase (polar-amino-acid-importing), EC 3.6.3.21
   L-Lysine [extracellular space] + H2O [cytosol] + ATP [cytosol] -> ADP [cytosol] + Phosphate [cytosol] + L-Lysine [cytosol] + H+ [cytosol]
   Genes: AXE82_RS03860 [WP_172460487.1]

29. putrescine transport via ABC system, EC 3.6.3.31
   H2O [cytosol] + ATP [cytosol] + Putrescine [extracellular space] -> ADP [cytosol] + Phosphate [cytosol] + H+ [cytosol] + Putrescine [cytosol]
   Genes: WP_060995224.1 or WP_197931409.1 or potC [WP_197931408.1] or AXE82_RS03335 [WP_062331411.1]

30. NADH dehydrogenase (ubiquinone-8 & 3.5 protons), EC 1.6.5.3
   NADH [cytosol] + 4.5 H+ [cytosol] + Ubiquinone-8 [cytosol] <-> NAD [cytosol] + 3.5 H+ [extracellular space] + Ubiquinol-8 [cytosol]
   Genes: WP_062334274.1 and nuoM [WP_062334287.1] and WP_197931508.1 and nuoH [WP_115304598.1] and WP_062334274.1 and nuoF [WP_062334277.1] and AXE82_RS09955 [WP_062334271.1] and nuoJ [WP_060996375.1] and nuoK [WP_007115476.1] and AXE82_RS10010 [WP_062334290.1] and nuoI [WP_062334282.1] and nuoE [WP_007115470.1] and nuoL [WP_062334284.1] and nuoG [WP_062334279.1]

31. allantoin transport in via proton symport
   Allantoin [extracellular space] + H+ [extracellular space] <-> H+ [cytosol] + Allantoin [cytosol]
   Genes: AXE82_RS11080 [WP_062335048.1]

32. Heme transport via ABC system
   Heme [extracellular space] + H2O [cytosol] + ATP [cytosol] -> Heme [cytosol] + ADP [cytosol] + Phosphate [cytosol] + H+ [cytosol]
   Genes: AXE82_RS05180 [WP_062332184.1] or ccmA [WP_172460485.1] or ccmD [WP_062332181.1] or AXE82_RS05185 [WP_007117161.1]

33. D-alanine transport via proton symport, EC 2.A.3.1.-
   D-Alanine [extracellular space] + H+ [extracellular space] <-> H+ [cytosol] + D-Alanine [cytosol]
   Genes: AXE82_RS00085 [WP_228140555.1]

34. cytosine transport in via proton symport
   Cytosine [extracellular space] + H+ [extracellular space] <-> Cytosine [cytosol] + H+ [cytosol]
   Genes: AXE82_RS11080 [WP_062335048.1]

35. ATP phosphohydrolase (polar-amino-acid-importing), EC 3.6.3.21
   L-Aspartate [extracellular space] + H2O [cytosol] + ATP [cytosol] -> ADP [cytosol] + Phosphate [cytosol] + L-Aspartate [cytosol] + H+ [cytosol]
   Genes: AXE82_RS04045 [WP_062331752.1] or AXE82_RS04030 [WP_147285573.1] or AXE82_RS04040 [WP_062331749.1] or AXE82_RS04035 [WP_050324714.1]

36. Thiamine transporter
   Thiamin [extracellular space] + H+ [extracellular space] <-> Thiamin [cytosol] + H+ [cytosol]
   Genes: AXE82_RS11080 [WP_062335048.1]

37. iron (II) transport via diffusion (extracellular to periplasm)
   Fe2+ [cytosol] <-> Fe2+ [extracellular space]
   Genes: AXE82_RS03790 [WP_062331615.1]

38. L-lactate reversible transport via proton symport
   L-Lactate [extracellular space] + H+ [extracellular space] <-> H+ [cytosol] + L-Lactate [cytosol]
   Genes: lldP [WP_062330083.1]

39. ATP phosphohydrolase (polar-amino-acid-importing), EC 3.6.3.21
   L-Glutamate [extracellular space] + H2O [cytosol] + ATP [cytosol] -> ADP [cytosol] + Phosphate [cytosol] + L-Glutamate [cytosol] + H+ [cytosol]
   Genes: AXE82_RS04045 [WP_062331752.1] or AXE82_RS04030 [WP_147285573.1] or AXE82_RS04040 [WP_062331749.1] or AXE82_RS04035 [WP_050324714.1]

40. Isethionate transport via ABC system
   Isethionate [extracellular space] + H2O [cytosol] + ATP [cytosol] -> Isethionate [cytosol] + ADP [cytosol] + Phosphate [cytosol] + H+ [cytosol]
   Genes: AXE82_RS04765 [WP_062332012.1] or AXE82_RS04760 [WP_228140545.1]

41. butanesulfonate transport via ABC system
   butanesulfonate [extracellular space] + H2O [cytosol] + ATP [cytosol] -> ADP [cytosol] + Phosphate [cytosol] + H+ [cytosol] + butanesulfonate [cytosol]
   Genes: AXE82_RS04765 [WP_062332012.1] or AXE82_RS04760 [WP_228140545.1]

42. sulfate-transporting ATPase, EC 3.6.3.25
   Sulfate [extracellular space] + H2O [cytosol] + ATP [cytosol] -> ADP [cytosol] + Phosphate [cytosol] + Sulfate [cytosol] + H+ [cytosol]
   Genes: cysT [WP_062334687.1] and cysW [WP_060995766.1] and (AXE82_RS05225 [WP_082741417.1] or AXE82_RS01685 [WP_197931492.1])

43. sulfate transport in via proton symport, EC 2.A.53.-.-
   Sulfate [extracellular space] + H+ [extracellular space] <-> Sulfate [cytosol] + H+ [cytosol]
   Genes: AXE82_RS09470 [WP_062334057.1]

44. Proton sodium antiport
   H+ [cytosol] + Na+ [extracellular space] <-> H+ [extracellular space] + Na+ [cytosol]
   Genes: AXE82_RS03730 [WP_062331586.1] or AXE82_RS03730 [WP_062331586.1] or WP_062333827.1 or nhaA [WP_036604826.1] or AXE82_RS12120 [WP_174901006.1]

45. Nitrate reductase (Menaquinol-8) (periplasm)
   Nitrate [cytosol] + 2 H+ [cytosol] + Menaquinol 8 [cytosol] <-> H2O [cytosol] + 2 H+ [extracellular space] + Nitrite [cytosol] + Menaquinone 8 [cytosol]
   Genes: AXE82_RS09230 [WP_062333946.1] or nirB [WP_062333934.1] or AXE82_RS09225 [WP_082741455.1]

46. Nitrate reductase cytochrome-c type (2 protons translocated)
   Cytochrome-C-red [cytosol] + 3 H+ [extracellular space] + Nitrate [cytosol] <-> Cytochrome-C-ox [cytosol] + H2O [cytosol] + Nitrite [cytosol]
   Genes: AXE82_RS09230 [WP_062333946.1] or nirB [WP_062333934.1] or AXE82_RS09225 [WP_082741455.1] or nirD [WP_062333932.1]

47. Glycine betaine transport via proton symport, reversible, EC 2.A.1.6.-
   BET [extracellular space] + H+ [extracellular space] <-> BET [cytosol] + H+ [cytosol]
   Genes: AXE82_RS03150 [WP_062331339.1]

48. cobalt (Co+2) transport via diffusion (extracellular to periplasm)
   Co2+ [cytosol] <-> Co2+ [extracellular space]
   Genes: corA [WP_227713391.1]

49. Nitrate reductase (Ubiquinol-8) (periplasm), EC 1.7.99.4
   2 H+ [cytosol] + Nitrate [cytosol] + Ubiquinol-8 [cytosol] -> H2O [cytosol] + 2 H+ [extracellular space] + Nitrite [cytosol] + Ubiquinone-8 [cytosol]
   Genes: AXE82_RS09230 [WP_062333946.1]

50. L-methionine S-oxide transport via ABC system
   L-Methionine S-oxide [extracellular space] + H2O [cytosol] + ATP [cytosol] -> ADP [cytosol] + Phosphate [cytosol] + H+ [cytosol] + L-Methionine S-oxide [cytosol]
   Genes: AXE82_RS06055 [WP_062332577.1] and AXE82_RS06060 [WP_062332580.1]

51. Mercury (Hg+2) ABC transporter (periplasm)
   Hg2+ [cytosol] + H2O [cytosol] + ATP [cytosol] -> Hg2+ [extracellular space] + ADP [cytosol] + Phosphate [cytosol] + H+ [cytosol]
   Genes: AXE82_RS08875 [WP_062333787.1] or AXE82_RS11400 [WP_062335138.1]

52. ethanolamine transport in/out via proton symport, EC 2.A.3.5.-
   Aminoethanol [extracellular space] + H+ [extracellular space] <-> H+ [cytosol] + Aminoethanol [cytosol]
   Genes: eat [WP_062335173.1]

53. cytochrome oxidase bd (menaquinol-8: 2 protons) (periplasm)
   0.5 O2 [cytosol] + 2 H+ [cytosol] + Menaquinol 8 [cytosol] -> H2O [cytosol] + 2 H+ [extracellular space] + Menaquinone 8 [cytosol]
   Genes: AXE82_RS10570 [WP_062334520.1] or AXE82_RS10190 [WP_172460511.1] or petA [WP_062334371.1] or cydB [WP_208856230.1] or sdhC [WP_082741423.1]

54. sulfoacetate transport via ABC system
   Sulfoacetate [extracellular space] + H2O [cytosol] + ATP [cytosol] -> ADP [cytosol] + Phosphate [cytosol] + H+ [cytosol] + Sulfoacetate [cytosol]
   Genes: AXE82_RS04765 [WP_062332012.1] or AXE82_RS04760 [WP_228140545.1]

55. thiosulfate transport via ABC system, EC 3.6.3.25, 7.3.2.d
   H2S2O3 [extracellular space] + H2O [cytosol] + ATP [cytosol] -> ADP [cytosol] + Phosphate [cytosol] + H+ [cytosol] + H2S2O3 [cytosol]
   Genes: AXE82_RS05225 [WP_082741417.1] or AXE82_RS01685 [WP_197931492.1]

56. choline transport via proton symport (periplasm)
   Choline [extracellular space] + H+ [extracellular space] <-> H+ [cytosol] + Choline [cytosol]
   Genes: AXE82_RS09185 [WP_062333918.1]

57. methanesulfonate transport via ABC system
   methanesulfonate [extracellular space] + H2O [cytosol] + ATP [cytosol] -> ADP [cytosol] + Phosphate [cytosol] + H+ [cytosol] + methanesulfonate [cytosol]
   Genes: AXE82_RS04765 [WP_062332012.1] or AXE82_RS04760 [WP_228140545.1]

58. Uracil permease, EC 2.A.40.-.-
   Uracil [extracellular space] + H+ [extracellular space] <-> H+ [cytosol] + Uracil [cytosol]
   Genes: AXE82_RS11185 [WP_060994624.1] or AXE82_RS02375 [WP_062330986.1] or AXE82_RS11080 [WP_062335048.1]

59. Potassium uptake, EC 1.A.1.-.-
   K+ [extracellular space] <-> K+ [cytosol]
   Genes: AXE82_RS02610 [WP_065252151.1] or AXE82_RS01770 [WP_062330649.1]

60. thymine transport in/out via proton symport
   Thymine [extracellular space] + H+ [extracellular space] <-> Thymine [cytosol] + H+ [cytosol]
   Genes: AXE82_RS02375 [WP_062330986.1] or AXE82_RS11185 [WP_060994624.1]

61. H2Ot5
   H2O [cytosol] -> H2O [extracellular space]

62. ATP phosphohydrolase (ferric-ion-transporting), EC 3.6.3.30, 7.2.2.e
   H2O [cytosol] + ATP [cytosol] + fe3 [extracellular space] -> ADP [cytosol] + Phosphate [cytosol] + H+ [cytosol] + fe3 [cytosol]

63. O2 transport via diffusion
   O2 [extracellular space] <-> O2 [cytosol]

64. CO2 transporter via diffusion
   CO2 [extracellular space] <-> CO2 [cytosol]

65. Glycogen transport via proton symport
   H+ [extracellular space] + Glycogen [extracellular space] -> Glycogen [cytosol] + H+ [cytosol]

66. Biotin ABC transporter
   H2O [cytosol] + ATP [cytosol] + BIOT [extracellular space] -> ADP [cytosol] + Phosphate [cytosol] + H+ [cytosol] + BIOT [cytosol]

67. ABC-type manganese permease complex, EC 3.6.3.35, 3.A.1.15.-, 7.2.2.c
   H2O [cytosol] + ATP [cytosol] + Mn2+ [extracellular space] -> ADP [cytosol] + Phosphate [cytosol] + Mn2+ [cytosol] + H+ [cytosol]

68. 1,2 diacylglycerol transport via flipping (periplasm to cytoplasm, n-C18:0)
   1,2-Diacyl-sn-glycerol dioctadecanoyl [extracellular space] -> 1,2-Diacyl-sn-glycerol dioctadecanoyl [cytosol]

69. Chloride/proton antiport
   H+ [cytosol] + 2 Cl- [extracellular space] -> H+ [extracellular space] + 2 Cl- [cytosol]

70. ornithine transport via ABC system, EC 3.6.3.21
   Ornithine [extracellular space] + H2O [cytosol] + ATP [cytosol] -> Ornithine [cytosol] + ADP [cytosol] + Phosphate [cytosol] + H+ [cytosol]
   Genes: AXE82_RS03860 [WP_172460487.1]

71. arginine/ornithine antiporter (periplasm)
   L-Arginine [extracellular space] + Ornithine [cytosol] <-> L-Arginine [cytosol] + Ornithine [extracellular space]
   Genes: AXE82_RS00855 [WP_062330339.1]

72. Na+/Proline-L symporter
   L-Proline [extracellular space] + Na+ [extracellular space] <-> L-Proline [cytosol] + Na+ [cytosol]
   Genes: putP [WP_062334554.1]

73. L-proline transport via diffusion (extracellular to periplasm)
   L-Proline [cytosol] <-> L-Proline [extracellular space]
   Genes: AXE82_RS03150 [WP_062331339.1]

74. L-proline transport in via proton symport
   H+ [extracellular space] + L-Proline [extracellular space] <-> H+ [cytosol] + L-Proline [cytosol]
   Genes: AXE82_RS03150 [WP_062331339.1]

75. Copper transport via ABC system
   Cu2+ [extracellular space] + H2O [cytosol] + ATP [cytosol] -> Cu2+ [cytosol] + ADP [cytosol] + Phosphate [cytosol] + H+ [cytosol]
   Genes: AXE82_RS11400 [WP_062335138.1] or AXE82_RS08875 [WP_062333787.1] or AXE82_RS00410 [WP_062330186.1]

76. Copper-transporting ATPase, EC 3.6.3.-, 3.6.3.4, 3.A.3.-.-
   H2O [cytosol] + ATP [cytosol] + Cu2+ [cytosol] -> ADP [cytosol] + Phosphate [cytosol] + Cu2+ [extracellular space] + H+ [cytosol]
   Genes: AXE82_RS11400 [WP_062335138.1] or AXE82_RS08875 [WP_062333787.1] or AXE82_RS00410 [WP_062330186.1]

77. zinc transport via ABC system, EC 3.A.1.15.-, 7.2.2.s
   Zn2+ [extracellular space] + H2O [cytosol] + ATP [cytosol] -> Zn2+ [cytosol] + ADP [cytosol] + Phosphate [cytosol] + H+ [cytosol]
   Genes: (AXE82_RS01735 [WP_062330628.1] and AXE82_RS01730 [WP_062330625.1]) or AXE82_RS01725 [WP_062330622.1]

78. ZN2t4
   Zn2+ [cytosol] + H+ [extracellular space] + K+ [extracellular space] <-> Zn2+ [extracellular space] + H+ [cytosol] + K+ [cytosol]
   Genes: AXE82_RS10405 [WP_227713393.1] or AXE82_RS07195 [WP_062333062.1] or AXE82_RS08500 [WP_062333640.1] or AXE82_RS10150 [WP_228140535.1] or AXE82_RS11425 [WP_062335141.1]

79. magnesium transport in/out via permease (no H+), EC 1.A.35.-.-
   Mg [cytosol] <-> Mg [extracellular space]
   Genes: corA [WP_227713391.1]

80. Mg2+-importing ATPase, EC 3.6.3.2, 7.2.2.m
   H2O [cytosol] + ATP [cytosol] + Mg [extracellular space] -> ADP [cytosol] + Phosphate [cytosol] + H+ [cytosol] + Mg [cytosol]

81. magnesium (Mg+2) transport in/out via proton antiport (periplasm)
   2 H+ [cytosol] + Mg [extracellular space] -> 2 H+ [extracellular space] + Mg [cytosol]

Genes: AXE82_RS03860, AXE82_RS10570, AXE82_RS06055, AXE82_RS06060, AXE82_RS08875, AXE82_RS11400, AXE82_RS00215, putP, AXE82_RS02650, urtD, urtE, urtB, urtA, AXE82_RS03015, AXE82_RS00410, sthA, AXE82_RS01320, AXE82_RS01330, AXE82_RS01325, AXE82_RS03115, AXE82_RS06995, WP_115304593.1, AXE82_RS00855, AXE82_RS02825, AXE82_RS04765, AXE82_RS04760, AXE82_RS01700, pnuC, pstA, pstS, pstC, pstB, AXE82_RS06050, sdhC, cydB, petA, AXE82_RS10190, AXE82_RS01735, AXE82_RS01730, AXE82_RS01725, efeO, efeB, AXE82_RS09720, WP_060995224.1, WP_197931409.1, potC, AXE82_RS03335, AXE82_RS00085, WP_062334274.1, nuoM, WP_197931508.1, nuoH, nuoF, AXE82_RS09955, nuoJ, nuoK, AXE82_RS10010, nuoI, nuoE, nuoL, nuoG, AXE82_RS11080, AXE82_RS05180, ccmA, ccmD, AXE82_RS05185, AXE82_RS04045, AXE82_RS04030, AXE82_RS04040, AXE82_RS04035, AXE82_RS03790, lldP, AXE82_RS10405, AXE82_RS07195, AXE82_RS08500, AXE82_RS10150, AXE82_RS11425, cysT, cysW, AXE82_RS05225, AXE82_RS01685, AXE82_RS03150, AXE82_RS03730, WP_062333827.1, nhaA, AXE82_RS12120, AXE82_RS09230, nirB, AXE82_RS09225, corA, eat, AXE82_RS09470, AXE82_RS09185, AXE82_RS11185, AXE82_RS02375, AXE82_RS02610, AXE82_RS01770, nirD